CC4414_CarveMe_Model (pramotec/GSMN_chlamy): NAD Metabolism
Organism: an organism or community that the file does not name
4 reactions and 5 genes.
The model file names no subsystems; reactions are grouped by the subsystem or pathway that their identifiers have in BiGG, VMH, KEGG or MetaCyc, so a group may be only a fragment of its pathway.

1. Deamino-NAD+ nucleotidohydrolase, EC 3.6.1.22, 3.6.1.9
   Deamino-NAD+ + H2O → AMP + 2 H+ + Nicotinate D-ribonucleotide  (cytosol)
   Genes: g3560_t1
   KEGG R03004; MetaNetX MNXR97624

2. 5'-nucleotidase, EC 3.1.3.-, 3.1.3.5
   H2O + Nicotinate D-ribonucleotide → Nicotinate D-ribonucleoside + Phosphate  (cytosol)
   Genes: g3912_t1
   Rhea 30935, 30936; KEGG R03346; MetaNetX MNXR102027

3. Nicotinate-mononucleotide adenylyltransferase, EC 6.3.5.1
   ATP + Deamino-NAD+ + L-Glutamine + H2O → AMP + L-Glutamate + H+ + NAD+ + Diphosphate  (cytosol)
   Genes: g16884_t1 or g16985_t1
   Rhea 24384, 24385; KEGG R00257; MetaNetX MNXR97678

4. NMN synthetase, EC 2.4.2.12
   H+ + Nicotinamide + 5-Phospho-alpha-D-ribose 1-diphosphate → NMN + Diphosphate  (cytosol)
   Genes: g1441_t1
   Rhea 16149, 16150; KEGG R01271; MetaNetX MNXR101911